AGORA2 Escherichia coli TW15901: Nucleotide salvage pathway
Organism: Escherichia coli TW15901
4 reactions and 4 genes.

1. Adenine Phosphoribosyltransferase (ADPT), EC 2.4.2.7, 2.4.2.8
   Adenine + 5-Phospho-alpha-D-ribose 1-diphosphate -> AMP + Diphosphate  (cytosol)
   Genes: BD75_RS20020
   Rhea 16612; KEGG R00190; MetaNetX MNXR95482

2. Guanine Phosphoribosyltransferase (GUAPRT), EC 2.4.2.22, 2.4.2.7, 2.4.2.8
   Guanine + 5-Phospho-alpha-D-ribose 1-diphosphate -> GMP + Diphosphate  (cytosol)
   Genes: BD75_RS21435 or BD75_RS20930
   Rhea 25427; KEGG R01229; MetaNetX MNXR100409

3. Hypoxanthine Phosphoribosyltransferase (Hypoxanthine) (HXPRT), EC 2.4.2.8
   Hypoxanthine + 5-Phospho-alpha-D-ribose 1-diphosphate -> IMP + Diphosphate  (cytosol)
   Genes: BD75_RS21435
   Rhea 17976; KEGG R01132; MetaNetX MNXR100752

4. uracil phosphoribosyltransferase (UPPRT), EC 2.4.2.9
   5-Phospho-alpha-D-ribose 1-diphosphate + uracil -> Diphosphate + UMP  (cytosol)
   Genes: unknown gene and BD75_RS09520
   KEGG R00966; MetaNetX MNXR105142